A KEGG organism pathway
Organism: Brucella suis ZW046 (Prokaryotes > Bacteria > Alphaproteobacteria > Brucella)
Derived from the reference map by orthology, which does not show that the pathway is active here.

Reaction sequence 1:
(1) Oxaloacetate + Acetyl-CoA => Citrate. Citrate + CoA <=> Acetyl-CoA + H2O + Oxaloacetate (R00351, EC 2.3.3.1). Catalysed by citrate synthase: gltA (IY72_05440).
(2) Citrate => Isocitrate. Citrate <=> cis-Aconitate + H2O (R01325, EC 4.2.1.3). Catalysed by aconitate hydratase: IY72_00320. Then: Isocitrate <=> cis-Aconitate + H2O (R01900, EC 4.2.1.3). Catalysed by aconitate hydratase: IY72_00320. Alternatively: Citrate <=> Isocitrate (R01324, EC 4.2.1.3). Catalysed by aconitate hydratase: IY72_00320.
(3) Isocitrate => 2-Oxoglutarate. Isocitrate + NADP+ <=> Oxalosuccinate + NADPH + H+ (R01899, EC 1.1.1.42). Catalysed by isocitrate dehydrogenase: IY72_05685. Then: Oxalosuccinate <=> 2-Oxoglutarate + CO2 (R00268, EC 1.1.1.42). Catalysed by isocitrate dehydrogenase: IY72_05685. Alternatively: Isocitrate + NADP+ <=> 2-Oxoglutarate + CO2 + NADPH + H+ (R00267, EC 1.1.1.42). Catalysed by isocitrate dehydrogenase: IY72_05685.

Reaction sequence 2:
(1) L-Glutamate => N-Acetyl-L-glutamate. Acetyl-CoA + L-Glutamate <=> CoA + N-Acetyl-L-glutamate (R00259, EC 2.3.1.1). Catalysed by glutamate N-acetyltransferase / amino-acid N-acetyltransferase: IY72_09255.
(2) N-Acetyl-L-glutamate => N-Acetyl-L-glutamate 5-phosphate. ATP + N-Acetyl-L-glutamate <=> ADP + N-Acetyl-L-glutamate 5-phosphate (R02649, EC 2.7.2.8). Catalysed by acetylglutamate kinase: IY72_16070.
(3) N-Acetyl-L-glutamate 5-phosphate => N-Acetyl-L-glutamate 5-semialdehyde. N-Acetyl-L-glutamate 5-semialdehyde + Orthophosphate + NADP+ <=> N-Acetyl-L-glutamate 5-phosphate + NADPH + H+ (R03443, EC 1.2.1.38). Catalysed by N-acetyl-gamma-glutamyl-phosphate reductase: IY72_03670.
(4) N-Acetyl-L-glutamate 5-semialdehyde => N-Acetylornithine. N-Acetylornithine + 2-Oxoglutarate <=> N-Acetyl-L-glutamate 5-semialdehyde + L-Glutamate (R02283, EC 2.6.1.11). Catalysed by acetylornithine/N-succinyldiaminopimelate aminotransferase: IY72_01335.
(5) N-Acetylornithine => L-Ornithine. N-Acetylornithine + L-Glutamate <=> L-Ornithine + N-Acetyl-L-glutamate (R02282, EC 2.3.1.35). Catalysed by glutamate N-acetyltransferase / amino-acid N-acetyltransferase: IY72_09255.

Reaction sequence 3:
(1) 3-Methyl-2-oxobutanoic acid + Acetyl-CoA => alpha-Isopropylmalate. alpha-Isopropylmalate + CoA <=> Acetyl-CoA + 3-Methyl-2-oxobutanoic acid + H2O (R01213, EC 2.3.3.13). Catalysed by 2-isopropylmalate synthase: IY72_03160, IY72_07425.
(2) alpha-Isopropylmalate => (2R,3S)-3-Isopropylmalate. alpha-Isopropylmalate <=> 2-Isopropylmaleate + H2O (R03968, EC 4.2.1.33). Catalysed by 3-isopropylmalate/(R)-2-methylmalate dehydratase large subunit: IY72_09090; 3-isopropylmalate/(R)-2-methylmalate dehydratase small subunit: IY72_15350. Then: (2R,3S)-3-Isopropylmalate <=> 2-Isopropylmaleate + H2O (R04001, EC 4.2.1.33). Catalysed by 3-isopropylmalate/(R)-2-methylmalate dehydratase large subunit: IY72_09090; 3-isopropylmalate/(R)-2-methylmalate dehydratase small subunit: IY72_15350.
(3) (2R,3S)-3-Isopropylmalate => 4-Methyl-2-oxopentanoate. (2R,3S)-3-Isopropylmalate + NAD+ <=> (2S)-2-Isopropyl-3-oxosuccinate + NADH + H+ (R04426, EC 1.1.1.85). Catalysed by 3-isopropylmalate dehydrogenase: IY72_15390. Then: 4-Methyl-2-oxopentanoate + CO2 <=> (2S)-2-Isopropyl-3-oxosuccinate (R01652). Non-enzymatic.

Reaction sequence 4 (genes listed for only part of it):
(1) Pyruvate => (S)-2-Acetolactate. (S)-2-Acetolactate + CO2 <=> 2 Pyruvate (R00226, EC 2.2.1.6). Catalysed by acetolactate synthase I/II/III large subunit: IY72_06600, IY72_15675; acetolactate synthase I/III small subunit: IY72_06595.
(2) (S)-2-Acetolactate <=> 3-Hydroxy-3-methyl-2-oxobutanoic acid (R05071, EC 1.1.1.86). Catalysed by ketol-acid reductoisomerase: IY72_06550.
(3) 3-Hydroxy-3-methyl-2-oxobutanoic acid => (R)-2,3-Dihydroxy-3-methylbutanoate. (R)-2,3-Dihydroxy-3-methylbutanoate + NADP+ <=> 3-Hydroxy-3-methyl-2-oxobutanoic acid + NADPH + H+ (R04440, EC 1.1.1.86). Catalysed by ketol-acid reductoisomerase: IY72_06550.
Alternative to steps 2-3: (S)-2-Acetolactate => (R)-2,3-Dihydroxy-3-methylbutanoate. (R)-2,3-Dihydroxy-3-methylbutanoate + NADP+ <=> (S)-2-Acetolactate + NADPH + H+ (R04439, EC 1.1.1.86). Catalysed by ketol-acid reductoisomerase: IY72_06550.
(4) (R)-2,3-Dihydroxy-3-methylbutanoate => 3-Methyl-2-oxobutanoic acid. (R)-2,3-Dihydroxy-3-methylbutanoate <=> 3-Methyl-2-oxobutanoic acid + H2O (R04441, EC 4.2.1.9). Catalysed by dihydroxy-acid dehydratase: IY72_00350.
(5) 3-Methyl-2-oxobutanoic acid <=> L-Valine. Reaction R01214. No gene is listed for this step.
(6) New starting compound: 2-Oxobutanoate => (S)-2-Aceto-2-hydroxybutanoate. Pyruvate + 2-Oxobutanoate <=> (S)-2-Aceto-2-hydroxybutanoate + CO2 (R08648, EC 2.2.1.6). Catalysed by acetolactate synthase I/II/III large subunit: IY72_06600, IY72_15675; acetolactate synthase I/III small subunit: IY72_06595.
(7) (S)-2-Aceto-2-hydroxybutanoate <=> (R)-3-Hydroxy-3-methyl-2-oxopentanoate (R05069, EC 1.1.1.86). Catalysed by ketol-acid reductoisomerase: IY72_06550.
(8) (R)-3-Hydroxy-3-methyl-2-oxopentanoate => (R)-2,3-Dihydroxy-3-methylpentanoate. (R)-2,3-Dihydroxy-3-methylpentanoate + NADP+ <=> (R)-3-Hydroxy-3-methyl-2-oxopentanoate + NADPH + H+ (R05068, EC 1.1.1.86). Catalysed by ketol-acid reductoisomerase: IY72_06550.
(9) (R)-2,3-Dihydroxy-3-methylpentanoate => (S)-3-Methyl-2-oxopentanoic acid. (R)-2,3-Dihydroxy-3-methylpentanoate <=> (S)-3-Methyl-2-oxopentanoic acid + H2O (R05070, EC 4.2.1.9). Catalysed by dihydroxy-acid dehydratase: IY72_00350.
(10) (S)-3-Methyl-2-oxopentanoic acid <=> L-Isoleucine. Reaction R02199. No gene is listed for this step.

Reaction sequence 5 (genes listed for only part of it):
(1) Pyruvate => (R)-2-Methylmalate. Reaction R07399. No gene is listed for this step.
(2) (R)-2-Methylmalate => 2-Methylmaleate. (R)-2-Methylmalate <=> 2-Methylmaleate + H2O (R03896, EC 4.2.1.35). Catalysed by 3-isopropylmalate/(R)-2-methylmalate dehydratase large subunit: IY72_09090; 3-isopropylmalate/(R)-2-methylmalate dehydratase small subunit: IY72_15350.
(3) 2-Methylmaleate => D-erythro-3-Methylmalate. 2-Methylmaleate + H2O <=> D-erythro-3-Methylmalate (R03898, EC 4.2.1.35). Catalysed by 3-isopropylmalate/(R)-2-methylmalate dehydratase large subunit: IY72_09090; 3-isopropylmalate/(R)-2-methylmalate dehydratase small subunit: IY72_15350.
(4) D-erythro-3-Methylmalate => 2-Oxobutanoate. 2-Oxobutanoate + CO2 + NADH + H+ <=> D-erythro-3-Methylmalate + NAD+ (R00994, EC 1.1.1.85). Catalysed by 3-isopropylmalate dehydrogenase: IY72_15390.

Further reactions:
L-Aspartate => 4-Phospho-L-aspartate. ATP + L-Aspartate <=> ADP + 4-Phospho-L-aspartate (R00480, EC 2.7.2.4). Catalysed by aspartate kinase: IY72_08930.
4-Phospho-L-aspartate => L-Aspartate 4-semialdehyde. L-Aspartate 4-semialdehyde + Orthophosphate + NADP+ <=> 4-Phospho-L-aspartate + NADPH + H+ (R02291, EC 1.2.1.11). Catalysed by aspartate-semialdehyde dehydrogenase: IY72_15370.
Links 2-Oxoglutarate + L-Phenylalanine and L-Glutamate + Phenylpyruvate. L-Phenylalanine + 2-Oxoglutarate <=> Phenylpyruvate + L-Glutamate (R00694, EC 2.6.1.1). Catalysed by aspartate aminotransferase: IY72_07090.
Links 2-Oxoglutarate + L-Tyrosine and L-Glutamate + 3-(4-Hydroxyphenyl)pyruvate. L-Tyrosine + 2-Oxoglutarate <=> 3-(4-Hydroxyphenyl)pyruvate + L-Glutamate (R00734, EC 2.6.1.1). Catalysed by aspartate aminotransferase: IY72_07090.
2-Oxoglutarate => Succinyl-CoA. 2-Oxoglutarate + CoA + NAD+ <=> Succinyl-CoA + CO2 + NADH + H+ (R08549, EC 1.2.1.105). Catalysed by 2-oxoglutarate dehydrogenase E1 component: sucA (IY72_09180); dihydrolipoyl dehydrogenase: IY72_05340, IY72_09155, IY72_13225; 2-oxoglutarate dehydrogenase E2 component (dihydrolipoamide succinyltransferase): IY72_09175.
2-Oxoadipate => Glutaryl-CoA. 2-Oxoadipate + CoA + NAD+ <=> Glutaryl-CoA + CO2 + NADH + H+ (R01933, EC 1.2.1.-). Catalysed by dihydrolipoyl dehydrogenase: IY72_05340, IY72_09155, IY72_13225; 2-oxoglutarate dehydrogenase E2 component (dihydrolipoamide succinyltransferase): IY72_09175.
Pyruvate => Acetyl-CoA. Pyruvate + CoA + NAD+ <=> Acetyl-CoA + CO2 + NADH + H+ (R00209, EC 1.2.1.104). Catalysed by pyruvate dehydrogenase E1 component subunit alpha: IY72_05355; pyruvate dehydrogenase E1 component subunit beta: IY72_05350; dihydrolipoyl dehydrogenase: IY72_05340, IY72_09155, IY72_13225; pyruvate dehydrogenase E2 component (dihydrolipoyllysine-residue acetyltransferase): IY72_05345, IY72_17190.
3-Methyl-2-oxobutanoic acid => 2-Methylpropanoyl-CoA. 3-Methyl-2-oxobutanoic acid + CoA + NAD+ <=> 2-Methylpropanoyl-CoA + CO2 + NADH + H+ (R01210, EC 1.2.1.25). Catalysed by 2-oxoisovalerate dehydrogenase E1 component subunit alpha: IY72_13210; 2-oxoisovalerate dehydrogenase E1 component subunit beta: IY72_13215; dihydrolipoyl dehydrogenase: IY72_05340, IY72_09155, IY72_13225; 2-oxoisovalerate dehydrogenase E2 component (dihydrolipoyl transacylase): IY72_13220; 2-oxoisovalerate dehydrogenase E1 component: IY72_17185.
(S)-3-Methyl-2-oxopentanoic acid => (S)-2-Methylbutanoyl-CoA. (S)-3-Methyl-2-oxopentanoic acid + CoA + NAD+ <=> (S)-2-Methylbutanoyl-CoA + CO2 + NADH + H+ (R03171, EC 1.2.1.25). Catalysed by 2-oxoisovalerate dehydrogenase E1 component subunit alpha: IY72_13210; 2-oxoisovalerate dehydrogenase E1 component subunit beta: IY72_13215; dihydrolipoyl dehydrogenase: IY72_05340, IY72_09155, IY72_13225; 2-oxoisovalerate dehydrogenase E2 component (dihydrolipoyl transacylase): IY72_13220; 2-oxoisovalerate dehydrogenase E1 component: IY72_17185.
Oxaloacetate <=> L-Aspartate. L-Aspartate + 2-Oxoglutarate <=> Oxaloacetate + L-Glutamate (R00355, EC 2.6.1.1). Catalysed by aspartate aminotransferase: IY72_07090.
alpha-Isopropylmalate => (2R,3S)-3-Isopropylmalate. (2R,3S)-3-Isopropylmalate <=> alpha-Isopropylmalate (R10170, EC 4.2.1.33). Catalysed by 3-isopropylmalate/(R)-2-methylmalate dehydratase large subunit: IY72_09090; 3-isopropylmalate/(R)-2-methylmalate dehydratase small subunit: IY72_15350.
(2R,3S)-3-Isopropylmalate => 4-Methyl-2-oxopentanoate. (2R,3S)-3-Isopropylmalate + NAD+ <=> 4-Methyl-2-oxopentanoate + CO2 + NADH + H+ (R10052, EC 1.1.1.85). Catalysed by 3-isopropylmalate dehydrogenase: IY72_15390.
4-Methyl-2-oxopentanoate => 3-Methylbutanoyl-CoA. 4-Methyl-2-oxopentanoate + CoA + NAD+ <=> 3-Methylbutanoyl-CoA + CO2 + NADH + H+ (R01651, EC 1.2.1.25). Catalysed by 2-oxoisovalerate dehydrogenase E1 component subunit alpha: IY72_13210; 2-oxoisovalerate dehydrogenase E1 component subunit beta: IY72_13215; dihydrolipoyl dehydrogenase: IY72_05340, IY72_09155, IY72_13225; 2-oxoisovalerate dehydrogenase E2 component (dihydrolipoyl transacylase): IY72_13220; 2-oxoisovalerate dehydrogenase E1 component: IY72_17185.
2-(2'-Methylthio)ethylmalic acid <=> 3-(2'-Methylthio)ethylmalic acid (R08620, EC 4.2.1.170). Catalysed by 3-isopropylmalate/(R)-2-methylmalate dehydratase large subunit: IY72_09090.
2-(3'-Methylthio)propylmalic acid <=> 3-(3'-Methylthio)propylmalic acid (R08624, EC 4.2.1.170). Catalysed by 3-isopropylmalate/(R)-2-methylmalate dehydratase large subunit: IY72_09090.
2-(4'-Methylthio)butylmalic acid <=> 3-(4'-Methylthio)butylmalic acid (R08628, EC 4.2.1.170). Catalysed by 3-isopropylmalate/(R)-2-methylmalate dehydratase large subunit: IY72_09090.
2-(5'-Methylthio)pentylmalic acid <=> 3-(5'-Methylthio)pentylmalic acid (R08634, EC 4.2.1.170). Catalysed by 3-isopropylmalate/(R)-2-methylmalate dehydratase large subunit: IY72_09090.
2-(6'-Methylthio)hexylmalic acid <=> 3-(6'-Methylthio)hexylmalic acid (R08641, EC 4.2.1.170). Catalysed by 3-isopropylmalate/(R)-2-methylmalate dehydratase large subunit: IY72_09090.
2-(7'-Methylthio)heptylmalic acid <=> 3-(7'-Methylthio)heptylmalic acid (R08645, EC 4.2.1.170). Catalysed by 3-isopropylmalate/(R)-2-methylmalate dehydratase large subunit: IY72_09090.

Name of this pathway: 2-Oxocarboxylic acid metabolism - Brucella suis ZW046
KEGG pathway bsg01210
Class: Pathway map

2-Oxocarboxylic acids, also called 2-oxo acids and alpha-keto acids, are the most elementary set of metabolites that includes pyruvate (2-oxopropanoate), 2-oxobutanoate, oxaloacetate (2-oxosuccinate) and 2-oxoglutarate. This diagram illustrates the architecture of chain extension and modification reaction modules for 2-oxocarboxylic acids. The chain extension module RM001 is a tricarboxylic pathway where acetyl-CoA derived carbon is used to extend the chain length by one. The chain modification modules RM002 (including RM032) and RM033, together with a reductive amination step (RC00006 or RC00036), generate basic and branched-chain amino acids, respectively. The modification module RM030 is used in the biosynthesis of glucosinolates, a class of plant secondary metabolites, for conversion to oxime followed by addition of thio-glucose moiety. Furthermore, the chain extension from 2-oxoadipate to 2-oxosuberate is followed by coenzyme B biosynthesis in methonogenic archaea.

Modules complete in this genome:
Ornithine biosynthesis, glutamate => ornithine (M00028)
Citrate cycle, first carbon oxidation, oxaloacetate => 2-oxoglutarate (M00010)
Citrate cycle, second carbon oxidation, 2-oxoglutarate => oxaloacetate (M00011)
Leucine biosynthesis, 2-oxoisovalerate => 2-oxoisocaproate (M00432)
Pyruvate oxidation, pyruvate => acetyl-CoA (M00307)

Related pathways:
Citrate cycle (TCA cycle); Arginine biosynthesis; Alanine, aspartate and glutamate metabolism; Glycine, serine and threonine metabolism; Cysteine and methionine metabolism; Valine, leucine and isoleucine biosynthesis; Lysine biosynthesis; Lysine degradation; Pyruvate metabolism; Propanoate metabolism; Methane metabolism
